One subsystem of Gut microbiome atlas model msp_0422, a genome-scale metabolic model of Romboutsia timonensis (metagenomic species pangenome msp_0422): 5 reactions.
The model file names no subsystems; reactions are grouped by the subsystem or pathway that their identifiers have in BiGG, VMH, KEGG or MetaCyc, so a group may be only a fragment of its pathway.

reaction | equation | compartment | EC | gene rule | PMID
3'-Phospho-5'-adenylyl sulfate 3'(2')-phosphohydrolase | H2O + 3-phosphoadenylylsulfate => Phosphate + H+ + APS | cytosol | 3.1.3.7 | - | -
adenosine 3',5'-bisphosphate,sulfite:oxidized-thioredoxin oxidoreductase | 3-phosphoadenylylsulfate + trdrd => Adenosine 3-5-bisphosphate + Sulfite + trdox | cytosol | 1.8.4.8 | - | -
Sulfite:oxygen oxidoreductase | H2O + O2 + Sulfite => H2O2 + Sulfate + H+ | cytosol | 1.8.3.1 | - | -
hydrogen-sulfide:NADP+ oxidoreductase | 3 NADPH + 4 H+ + Sulfite => 3 H2O + 3 NADP + H2S | cytosol | 1.8.1.2, 1.8.2.2 | - | -
thiosulfate:cyanide sulfurtranserase | Sulfite + Thiocyanate => HCN + H2S2O3 | cytosol | 2.8.1.1 | - | -

Subsystem: Sulfur metabolism